Pathway: Ribosome - Chlamydia trachomatis RC-J/971
KEGG pathway cttj03010
Organism: Chlamydia trachomatis RC-J/971 (Prokaryotes > Bacteria > Chlamydiota > Chlamydia)
Derived from the reference map by orthology, which does not show that the pathway is active here.
Class: Genetic Information Processing > Translation

## Genes
  rpsA (CTRC971_00515): 30S ribosomal protein S1 [K02945]
  rpsB (CTRC971_03600): 30S ribosomal protein S2 [K02967]
  rpsC (CTRC971_02755): 30S ribosomal protein S3 [K02982]
  rpsD (CTRC971_03310): 30S ribosomal protein S4 [K02986]
  rpsE (CTRC971_02705): 30S ribosomal protein S5 [K02988]
  rpsF (CTRC971_04255): 30S ribosomal protein S6 [K02990]
  CTRC971_02285: 30S ribosomal protein S7 [K02992]
  rpsH (CTRC971_02720): 30S ribosomal protein S8 [K02994]
  rpsI (CTRC971_00665): 30S ribosomal protein S9 [K02996]
  rpsJ (CTRC971_02275): 30S ribosomal protein S10 [K02946]
  CTRC971_02685: 30S ribosomal protein S11 [K02948]
  rpsL (CTRC971_02290): 30S ribosomal protein S12 [K02950]
  rpsM (CTRC971_02690): 30S ribosomal protein S13 [K02952]
  rpsN (CTRC971_04175): 30S ribosomal protein S14 [K02954]
  rpsO (CTRC971_04505): 30S ribosomal protein S15 [K02956]
  rpsP (CTRC971_00145): 30S ribosomal protein S16 [K02959]
  rpsQ (CTRC971_02740): 30S ribosomal protein S17 [K02961]
  rpsR (CTRC971_04260): 30S ribosomal protein S18 [K02963]
  rpsS (CTRC971_02765): 30S ribosomal protein S19 [K02965]
  rpsT (CTRC971_03260): 30S ribosomal protein S20 [K02968]
  rpsU (CTRC971_01765): 30S ribosomal protein S21 [K02970]
  rplA (CTRC971_01625): 50S ribosomal protein L1 [K02863]
  rplB (CTRC971_02770): 50S ribosomal protein L2 [K02886]
  rplC (CTRC971_02785): 50S ribosomal protein L3 [K02906]
  rplD (CTRC971_02780): 50S ribosomal protein L4 [K02926]
  rplE (CTRC971_02725): 50S ribosomal protein L5 [K02931]
  rplF (CTRC971_02715): 50S ribosomal protein L6 [K02933]
  rplL (CTRC971_01615): 50S ribosomal protein L7/L12 [K02935]
  rplI (CTRC971_04265): 50S ribosomal protein L9 [K02939]
  rplJ (CTRC971_01620): 50S ribosomal protein L10 [K02864]
  rplK (CTRC971_01630): 50S ribosomal protein L11 [K02867]
  rplM (CTRC971_00660): 50S ribosomal protein L13 [K02871]
  rplN (CTRC971_02735): 50S ribosomal protein L14 [K02874]
  rplO (CTRC971_02700): 50S ribosomal protein L15 [K02876]
  rplP (CTRC971_02750): 50S ribosomal protein L16 [K02878]
  rplQ (CTRC971_02675): 50S ribosomal protein L17 [K02879]
  rplR (CTRC971_02710): 50S ribosomal protein L18 [K02881]
  rplS (CTRC971_00155): 50S ribosomal protein L19 [K02884]
  rplT (CTRC971_04460): 50S ribosomal protein L20 [K02887]
  rplU (CTRC971_02180): 50S ribosomal protein L21 [K02888]
  rplV (CTRC971_02760): 50S ribosomal protein L22 [K02890]
  rplW (CTRC971_02775): 50S ribosomal protein L23 [K02892]
  rplX (CTRC971_02730): 50S ribosomal protein L24 [K02895]
  CTRC971_04245: 50S ribosomal protein L25/general stress protein Ctc [K02897]
  rpmA (CTRC971_02175): 50S ribosomal protein L27 [K02899]
  rpmB (CTRC971_00455): 50S ribosomal protein L28 [K02902]
  CTRC971_02745: 50S ribosomal protein L29 [K02904]
  rpmE2 (CTRC971_00125): 50S ribosomal protein L31 type B [K02909]
  rpmF (CTRC971_04310): 50S ribosomal protein L32 [K02911]
  rpmG (CTRC971_00790): 50S ribosomal protein L33 [K02913]
  rpmI (CTRC971_04455): 50S ribosomal protein L35 [K02916]
  rpmJ (CTRC971_04170): 50S ribosomal protein L36 [K02919]
  CTRC971_r04790: 16S ribosomal RNA [K01977]
  CTRC971_r04792: 16S ribosomal RNA [K01977]
  CTRC971_r04794: 23S ribosomal RNA [K01980]
  CTRC971_r04796: 23S ribosomal RNA [K01980]
  CTRC971_r04786: 5S ribosomal RNA [K01985]
  CTRC971_r04788: 5S ribosomal RNA [K01985]
